AGORA2 Vibrio parahaemolyticus FORC 008: ROS detoxification
Organism: Vibrio parahaemolyticus FORC 008
3 reactions and 9 genes.

- 2 proton + 2 superoxide -> Hydrogen peroxide + O2 in the cytosol. Superoxide Dismutase (EC 1.15.1.1), encoded by Vibrio_parahaemolyticus_FORC_008__.RAST.CDS.172 or Vibrio_parahaemolyticus_FORC_008__.RAST.CDS.898 or Vibrio_parahaemolyticus_FORC_008__.RAST.CDS.4456.
- Hydrogen peroxide + Reduced thioredoxin -> 2 Water + Oxidized thioredoxin in the cytosol. hydrogen peroxide reductase (thioredoxin) (EC 1.11.1.7), encoded by Vibrio_parahaemolyticus_FORC_008__.RAST.CDS.49 or Vibrio_parahaemolyticus_FORC_008__.RAST.CDS.900.
- 2 Hydrogen peroxide -> 2 Water + O2 in the cytosol. Hydrogen-Peroxide:Hydrogen-Peroxide Oxidoreductase Ec:1.11.1.6, encoded by Vibrio_parahaemolyticus_FORC_008__.RAST.CDS.4362 or Vibrio_parahaemolyticus_FORC_008__.RAST.CDS.3793 or Vibrio_parahaemolyticus_FORC_008__.RAST.CDS.3478 or Vibrio_parahaemolyticus_FORC_008__.RAST.CDS.3343.

Genes: Vibrio_parahaemolyticus_FORC_008__.RAST.CDS.172, Vibrio_parahaemolyticus_FORC_008__.RAST.CDS.898, Vibrio_parahaemolyticus_FORC_008__.RAST.CDS.4456, Vibrio_parahaemolyticus_FORC_008__.RAST.CDS.49, Vibrio_parahaemolyticus_FORC_008__.RAST.CDS.900, Vibrio_parahaemolyticus_FORC_008__.RAST.CDS.4362, Vibrio_parahaemolyticus_FORC_008__.RAST.CDS.3793, Vibrio_parahaemolyticus_FORC_008__.RAST.CDS.3478, Vibrio_parahaemolyticus_FORC_008__.RAST.CDS.3343